One subsystem of Path2Models BMID000000141410, a genome-scale metabolic model of Streptococcus mitis (strain B6): 2 reactions and 2 genes.
The model assigns no subsystems; reactions are grouped by the KEGG pathway of their KEGG reaction, so a group may be only a fragment of its pathway. Arrows are two-way because the pipeline did not curate directions.

1. acetaldehyde:NAD+ oxidoreductase (CoA-acetylating), EC 1.2.1.10
   H(+) + NADH(2-) + acetyl-CoA(4-) ⇌ CoA + acetaldehyde + NAD(+)  (intracellular)
   Genes: smi_0231
   KEGG R00228

2. 2-Hydroxy-5-methyl-cis,cis-muconate 2-Oxo-5-methyl-cis-muconate isomerase, EC 5.3.2.-
   2-Hydroxy-5-methyl-cis,cis-muconate ⇌ 5-methyl-2-oxo-3-hexene-1,6-dioate  (intracellular)
   Genes: smi_1130
   KEGG R05389

Genes: smi_0231, smi_1130

Subsystem: Xylene degradation